Ascorbate and aldarate metabolism in Bacillus amyloliquefaciens subsp. plantarum CAU B946
Subsystem of Path2Models BMID000000140724, a genome-scale metabolic model of Bacillus amyloliquefaciens subsp. plantarum CAU B946. It holds 2 reactions and 3 genes.
The model assigns no subsystems; reactions are grouped by the KEGG pathway of their KEGG reaction, so a group may be only a fragment of its pathway. Arrows are two-way because the pipeline did not curate directions.

- D-xylulose 5-phosphate(2-) <-> L-ribulose 5-phosphate(2-) in the intracellular. L-ribulose-5-phosphate 4-epimerase (EC 5.1.3.4), encoded by BACAU_2601. KEGG R05850.
- H2O + UDP-D-glucose(2-) + 2 NAD(+) <-> 3 H(+) + 2 NADH(2-) + UDP-alpha-D-glucuronate(3-) in the intracellular. UDP-glucose:NAD+ 6-oxidoreductase (EC 1.1.1.22), encoded by BACAU_3303 or BACAU_3376. KEGG R00286.

Genes: BACAU_2601, BACAU_3303, BACAU_3376